One subsystem of Gut microbiome atlas model msp_0968c, a genome-scale metabolic model of Veillonella magna (metagenomic species pangenome msp_0968c): 8 reactions.
The model file names no subsystems; reactions are grouped by the subsystem or pathway that their identifiers have in BiGG, VMH, KEGG or MetaCyc, so a group may be only a fragment of its pathway.

reaction | equation | compartment | EC | gene rule | PMID
Taurocholate amidohydrolase | H2O + Taurocholate ⇌ Taurine + Cholate | cytosol | 3.5.1.24 | - | -
chenodeoxycholoyltaurine amidohydrolase | H2O + Taurochenodeoxycholate ⇌ Taurine + Chenodiol | cytosol | 3.5.1.24, 3.5.1.74 | - | -
Glycochenodeoxycholate amidohydrolase | H2O + Glycochenodeoxycholate ⇌ Glycine + Chenodiol | cytosol | 3.5.1.24 | - | -
Glycocholate amidohydrolase | H2O + Glycocholate ⇌ Glycine + Cholate | cytosol | 3.5.1.24 | - | -
3alpha,7alpha-Dihydroxy-5beta-cholestane:NAD+ oxidoreductase | NADH + H+ + 7alpha-Hydroxy-5beta-cholestan-3-one → NAD + 5beta-Cholestane-3alpha,7alpha-diol | cytosol | 1.1.1.50, 1.1.1.53 | - | -
3alpha,7alpha-Dihydroxy-5beta-cholestane:NADP+ oxidoreductase | NADPH + H+ + 7alpha-Hydroxy-5beta-cholestan-3-one → NADP + 5beta-Cholestane-3alpha,7alpha-diol | cytosol | 1.1.1.50, 1.1.1.53 | - | -
3alpha,7alpha,12alpha-Trihydroxy-5beta-cholestane:NAD+ | NADH + H+ + 7alpha,12alpha-Dihydroxy-5beta-cholestan-3-one → NAD + 3alpha,7alpha,12alpha-Trihydroxycoprostane | cytosol | 1.1.1.50, 1.1.1.53 | - | -
3alpha,7alpha,12alpha-Trihydroxy-5beta-cholestane:NADP+ | NADPH + H+ + 7alpha,12alpha-Dihydroxy-5beta-cholestan-3-one → NADP + 3alpha,7alpha,12alpha-Trihydroxycoprostane | cytosol | 1.1.1.50, 1.1.1.53 | - | -

Subsystem: Primary bile acid biosynthesis